Pathway: Cysteine and methionine metabolism - Stutzerimonas stutzeri DSM 4166
KEGG pathway psr00270
Organism: Stutzerimonas stutzeri DSM 4166 (Prokaryotes > Bacteria > other Gammaproteobacteria > Stutzerimonas)
The steps and any description are KEGG's general ones. This genome's genes are matched to them by orthology.
Class: Metabolism > Amino acid metabolism

Cysteine and methionine are sulfur-containing amino acids. Cysteine is synthesized from serine through different pathways in different organism groups. In bacteria and plants, cysteine is converted from serine (via acetylserine) by transfer of hydrogen sulfide. In animals, methionine-derived homocysteine is used as sulfur source and its condensation product with serine (cystathionine) is converted to cysteine. Cysteine is metabolized to pyruvate in multiple routes. Methionine is an essential amino acid, which animals cannot synthesize. In bacteria and plants, methionine is synthesized from aspartate. S-Adenosylmethionine (SAM), synthesized from methionine and ATP, is a methyl group donor in many important transfer reactions including DNA methylation for regulation of gene expression. SAM may also be used to regenerate methionine in the methionine salvage pathway.

Cysteine biosynthesis, serine => cysteine (module M00021, complete in this genome)
1) L-Serine <=> O-Acetyl-L-serine. L-Serine + Acetyl-CoA <=> O-Acetyl-L-serine + CoA (R00586, EC 2.3.1.30). Catalysed by serine O-acetyltransferase: cysE (PSTAA_1385), PSTAA_3188, cysE2 (PSTAA_3206).
2) O-Acetyl-L-serine + Hydrogen sulfide => L-Cysteine. O-Acetyl-L-serine + Hydrogen sulfide <=> L-Cysteine + Acetate (R00897, EC 2.5.1.47). Catalysed by cysteine synthase: cysK (PSTAA_2583).

Methionine biosynthesis, aspartate => homoserine => methionine (module M00017, partly present)
1) L-Aspartate => 4-Phospho-L-aspartate. ATP + L-Aspartate <=> ADP + 4-Phospho-L-aspartate (R00480, EC 2.7.2.4). Catalysed by aspartate kinase: PSTAA_0240, lysC (PSTAA_1402).
2) 4-Phospho-L-aspartate => L-Aspartate 4-semialdehyde. L-Aspartate 4-semialdehyde + Orthophosphate + NADP+ <=> 4-Phospho-L-aspartate + NADPH + H+ (R02291, EC 1.2.1.11). Catalysed by aspartate-semialdehyde dehydrogenase: asd-1 (PSTAA_1792).
3) L-Aspartate 4-semialdehyde <=> L-Homoserine. L-Homoserine + NAD+ <=> L-Aspartate 4-semialdehyde + NADH + H+ (R01773, EC 1.1.1.3). Catalysed by homoserine dehydrogenase: hom (PSTAA_1160). Alternatively: L-Homoserine + NADP+ <=> L-Aspartate 4-semialdehyde + NADPH + H+ (R01775, EC 1.1.1.3). Catalysed by homoserine dehydrogenase: hom.
4) L-Homoserine <=> O-Succinyl-L-homoserine. Succinyl-CoA + L-Homoserine <=> CoA + O-Succinyl-L-homoserine (R01777, EC 2.3.1.46). Catalysed by homoserine O-acetyltransferase/O-succinyltransferase: PSTAA_2023, metX (PSTAA_4120).
5) O-Succinyl-L-homoserine => L-Cystathionine. Reaction R03260. No gene is listed for this step.
6) From the product of step 3: L-Homoserine => O-Phospho-L-homoserine. Reaction R01771. No gene is listed for this step.
7) O-Phospho-L-homoserine => L-Cystathionine. Reaction R13363. No gene is listed for this step.
8) L-Cystathionine => L-Homocysteine. Reaction R01286. No gene is listed for this step.
9) L-Homocysteine => L-Methionine. 5-Methyltetrahydrofolate + L-Homocysteine <=> Tetrahydrofolate + L-Methionine (R00946, EC 2.1.1.13). Catalysed by 5-methyltetrahydrofolate--homocysteine methyltransferase: metH (PSTAA_2250). Alternatively: 5-Methyltetrahydropteroyltri-L-glutamate + L-Homocysteine <=> Tetrahydropteroyltri-L-glutamate + L-Methionine (R04405, EC 2.1.1.14). Catalysed by 5-methyltetrahydropteroyltriglutamate--homocysteine methyltransferase: metE (PSTAA_2988).

Methionine degradation (module M00035, partly present)
1) L-Methionine => S-Adenosyl-L-methionine. Orthophosphate + Diphosphate + S-Adenosyl-L-methionine <=> ATP + L-Methionine + H2O (R00177, EC 2.5.1.6). Catalysed by S-adenosylmethionine synthetase: metK (PSTAA_4076).
2) S-Adenosyl-L-methionine => S-Adenosyl-L-homocysteine. Reaction R04858. No gene is listed for this step.
3) S-Adenosyl-L-homocysteine => L-Homocysteine. S-Adenosyl-L-homocysteine + H2O <=> Adenosine + L-Homocysteine (R00192, EC 3.13.2.1). Catalysed by adenosylhomocysteinase: sahH (PSTAA_4085).
4) L-Serine + L-Homocysteine => L-Cystathionine. Reaction R01290. No gene is listed for this step.

Further reactions
* S-Adenosylmethioninamine => 5'-Methylthioadenosine. S-Adenosylmethioninamine + Putrescine <=> 5'-Methylthioadenosine + Spermidine (R01920, EC 2.5.1.16). Catalysed by spermidine synthase: speE (PSTAA_2534).
* 5'-Methylthioadenosine => S-Methyl-5-thio-D-ribose 1-phosphate. 5'-Methylthioadenosine + Orthophosphate <=> Adenine + S-Methyl-5-thio-D-ribose 1-phosphate (R01402, EC 2.4.2.28). Catalysed by purine-nucleoside/S-methyl-5'-thioadenosine phosphorylase / adenosine deaminase: PSTAA_3735.
* S-Methyl-5-thio-D-ribose 1-phosphate <=> S-Methyl-5-thio-D-ribulose 1-phosphate (R04420, EC 5.3.1.23). Catalysed by methylthioribose-1-phosphate isomerase: mtnA (PSTAA_2370).
* 1,2-Dihydroxy-5-(methylthio)pent-1-en-3-one => 4-Methylthio-2-oxobutanoic acid. 1,2-Dihydroxy-5-(methylthio)pent-1-en-3-one + Oxygen <=> 4-Methylthio-2-oxobutanoic acid + Formate (R07364, EC 1.13.11.54). Catalysed by 1,2-dihydroxy-3-keto-5-methylthiopentene dioxygenase: PSTAA_2539.
* 4-Methylthio-2-oxobutanoic acid => L-Methionine. 4-Methylthio-2-oxobutanoic acid + L-Glutamate <=> L-Methionine + 2-Oxoglutarate (R07396, EC 2.6.1.57). Catalysed by aromatic-amino-acid transaminase: aspC (PSTAA_3161).
* Methanethiol => L-Methionine. O-Acetyl-L-homoserine + Methanethiol <=> L-Methionine + Acetate (R00651, EC 2.5.1.49). Catalysed by O-acetylhomoserine (thiol)-lyase: metY (PSTAA_0624).
* 5'-Methylthioadenosine => 5'-S-Methyl-5'-thioinosine. 5'-Methylthioadenosine + H2O <=> 5'-S-Methyl-5'-thioinosine + Ammonia (R09660, EC 3.5.4.31). Catalysed by 5-methylthioadenosine/S-adenosylhomocysteine deaminase: PSTAA_2348.
* 5'-S-Methyl-5'-thioinosine => S-Methyl-5-thio-D-ribose 1-phosphate. 5'-S-Methyl-5'-thioinosine + Orthophosphate <=> Hypoxanthine + S-Methyl-5-thio-D-ribose 1-phosphate (R09668, EC 2.4.2.44). Catalysed by 5'-methylthioinosine phosphorylase: PSTAA_1752.
* 1,2-Dihydroxy-5-(methylthio)pent-1-en-3-one => 3-(Methylthio)propanoate. 1,2-Dihydroxy-5-(methylthio)pent-1-en-3-one + Oxygen <=> 3-(Methylthio)propanoate + Formate + CO (R07363, EC 1.13.11.53). Catalysed by 1,2-dihydroxy-3-keto-5-methylthiopentene dioxygenase: PSTAA_2539.
* S-Inosyl-L-homocysteine => S-Adenosyl-L-homocysteine. S-Adenosyl-L-homocysteine + H2O <=> S-Inosyl-L-homocysteine + Ammonia (R00193, EC 3.5.4.28). Catalysed by 5-methylthioadenosine/S-adenosylhomocysteine deaminase: PSTAA_2348.
* L-Homoserine => O-Acetyl-L-homoserine. Acetyl-CoA + L-Homoserine <=> CoA + O-Acetyl-L-homoserine (R01776, EC 2.3.1.31). Catalysed by homoserine O-acetyltransferase/O-succinyltransferase: PSTAA_2023, metX.
* O-Acetyl-L-homoserine => L-Homocysteine. O-Acetyl-L-homoserine + Hydrogen sulfide <=> L-Homocysteine + Acetate (R01287, EC 2.5.1.49). Catalysed by O-acetylhomoserine (thiol)-lyase: metY.
* O-Acetyl-L-homoserine => L-Homocysteine. O-Acetyl-L-homoserine + Thiosulfate + Thioredoxin + H+ <=> L-Homocysteine + Sulfite + Thioredoxin disulfide + Acetate (R02026). Catalysed by O-acetylhomoserine (thiol)-lyase: metY.
* 2-Oxobutanoate <=> (S)-2-Aminobutanoate. (S)-2-Aminobutanoate + 2-Oxoglutarate <=> 2-Oxobutanoate + L-Glutamate (R10991, EC 2.6.1.42). Catalysed by branched-chain amino acid aminotransferase: ilvE (PSTAA_3944).
* (S)-2-Aminobutanoate => gamma-L-Glutamyl-L-2-aminobutyrate. ATP + L-Glutamate + (S)-2-Aminobutanoate <=> ADP + Orthophosphate + gamma-L-Glutamyl-L-2-aminobutyrate (R10993, EC 6.3.2.2). Catalysed by glutamate---cysteine ligase: gshA (PSTAA_0327).
* gamma-L-Glutamyl-L-2-aminobutyrate => Ophthalmate. ATP + gamma-L-Glutamyl-L-2-aminobutyrate + Glycine <=> ADP + Orthophosphate + Ophthalmate (R10994, EC 6.3.2.3). Catalysed by glutathione synthase: gshB (PSTAA_4104).
* O-Succinyl-L-homoserine => L-Homocysteine. O-Succinyl-L-homoserine + Hydrogen sulfide <=> L-Homocysteine + Succinate (R01288, EC 2.5.1.-). Catalysed by O-succinylhomoserine sulfhydrylase: metZ (PSTAA_1803).
* 3-Sulfino-L-alanine => 3-Sulfinylpyruvate. 3-Sulfino-L-alanine + 2-Oxoglutarate <=> 3-Sulfinylpyruvate + L-Glutamate (R02619, EC 2.6.1.1). Catalysed by aspartate aminotransferase: phhC (PSTAA_3661).
* Mercaptopyruvate => Pyruvate. Mercaptopyruvate + Thioredoxin <=> Hydrogen sulfide + Pyruvate + Thioredoxin disulfide (R03105, EC 2.8.1.2). Catalysed by thiosulfate/3-mercaptopyruvate sulfurtransferase: PSTAA_1394, rhdA (PSTAA_3882).
* L-Cysteine <=> Mercaptopyruvate. L-Cysteine + 2-Oxoglutarate <=> Mercaptopyruvate + Glutamate (R00896, EC 2.6.1.1). Catalysed by aspartate aminotransferase: phhC.
* L-Cysteate <=> 3-Sulfopyruvate. L-Cysteate + 2-Oxoglutarate <=> 3-Sulfopyruvate + L-Glutamate (R02433, EC 2.6.1.1). Catalysed by aspartate aminotransferase: phhC.
* D-Cysteine => Pyruvate. D-Cysteine + H2O <=> Hydrogen sulfide + Ammonia + Pyruvate (R01874, EC 4.4.1.15). Catalysed by D-cysteine desulfhydrase: PSTAA_2376.
* L-Serine => Dehydroalanine. L-Serine <=> Dehydroalanine + H2O (R00590, EC 4.3.1.17). Catalysed by L-serine dehydratase: sda-2 (PSTAA_3656).
* O-Phospho-L-serine <=> 3-Phosphonooxypyruvate. O-Phospho-L-serine + 2-Oxoglutarate <=> 3-Phosphonooxypyruvate + L-Glutamate (R04173, EC 2.6.1.52). Catalysed by phosphoserine aminotransferase: PSTAA_2099, serC (PSTAA_2368).
* 3-Phosphonooxypyruvate <=> 3-Phospho-D-glycerate. 3-Phospho-D-glycerate + NAD+ <=> 3-Phosphonooxypyruvate + NADH + H+ (R01513, EC 1.1.1.95). Catalysed by D-3-phosphoglycerate dehydrogenase / 2-oxoglutarate reductase: serA (PSTAA_0451).
* O-Phospho-L-serine => L-Cysteine. O-Phospho-L-serine + Hydrogen sulfide <=> L-Cysteine + Orthophosphate (R07274, EC 2.5.1.47). Catalysed by cysteine synthase: cysK.
* O-Acetyl-L-serine => S-Sulfo-L-cysteine. O-Acetyl-L-serine + Thiosulfate <=> S-Sulfo-L-cysteine + Acetate (R03132, EC 2.5.1.144). Catalysed by S-sulfo-L-cysteine synthase (O-acetyl-L-serine-dependent): cysM (PSTAA_2793).

Compounds on the reference map, across all species
S-Adenosyl-L-methionine; S-Adenosyl-L-homocysteine; Pyruvate; L-Alanine; L-Aspartate; Glutathione; Sulfate; L-Serine; L-Methionine; Sulfite; L-Cysteine; 2-Oxobutanoate; L-Homocysteine; 5'-Methylthioadenosine; 3-Phospho-D-glycerate; L-Homoserine; Hydrogen sulfide; Methanethiol; L-Aspartate 4-semialdehyde; L-Cystine; L-Cysteate; 3-Sulfino-L-alanine; D-Cysteine; Mercaptopyruvate; O-Acetyl-L-serine; O-Phospho-L-serine; O-Acetyl-L-homoserine; O-Phospho-L-homoserine; O-Succinyl-L-homoserine; S-Adenosylmethioninamine; 4-Methylthio-2-oxobutanoic acid; 1-Aminocyclopropane-1-carboxylate; L-Homocystine; Thiocysteine; Dehydroalanine; L-Cystathionine; (S)-2-Aminobutanoate; L-Methionine S-oxide; 4-Phospho-L-aspartate; 5-Methylthio-D-ribose; N-Formylmethionine; 3-Phosphonooxypyruvate; S-Inosyl-L-homocysteine; S-Ribosyl-L-homocysteine; S-Methyl-5-thio-D-ribose 1-phosphate; S-Methyl-5-thio-D-ribulose 1-phosphate; Nicotianamine; Aminoacyl-L-methionine; S-Glutathionyl-L-cysteine; 3-Sulfinylpyruvate; 3-Sulfopyruvate; 3-Mercaptolactate; S-Sulfo-L-cysteine; Ethylene; 3-(Methylthio)propanoate; Sulfur dioxide; 1-Deoxy-D-xylulose 5-phosphate; HSO3-; (S)-3-Sulfolactate; (2R)-3-Sulfolactate; 1,2-Dihydroxy-5-(methylthio)pent-1-en-3-one; 2,3-Diketo-5-methylthiopentyl-1-phosphate; 2-Hydroxy-3-keto-5-methylthiopentenyl-1-phosphate; N-Acyl-L-homoserine lactone; 5'-S-Methyl-5'-thioinosine; gamma-L-Glutamyl-L-2-aminobutyrate; Ophthalmate; S-Methyl-1-thio-D-xylulose 5-phosphate

Modules complete in this genome
* Cysteine biosynthesis, serine => cysteine (M00021)

Related pathways
* Glycolysis / Gluconeogenesis; Alanine, aspartate and glutamate metabolism; Glycine, serine and threonine metabolism; Valine, leucine and isoleucine biosynthesis; Taurine and hypotaurine metabolism; Glutathione metabolism; Pyruvate metabolism; Propanoate metabolism; Pantothenate and CoA biosynthesis; Terpenoid backbone biosynthesis; Sulfur metabolism
